One subsystem of R_intestinalis_L182 (cumbof/muODE), a genome-scale metabolic model of an organism or community that the file does not name: 11 reactions and 10 genes.

- H2O + 2 ATP + L-Glutamine + H2CO3 -> Phosphate + 2 H+ + 2 ADP + L-Glutamate + Carbamoylphosphate in the cytosol. hydrogen-carbonate:L-glutamine amido-ligase (ADP-forming, carbamate-phosphorylating) (EC 6.3.5.5), encoded by LR027880_1_609 and LR027880_1_610.
- L-Glutamate + Acetyl-CoA -> H+ + CoA + N-Acetyl-L-glutamate in the cytosol. Acetyl-CoA:L-glutamate N-acetyltransferase (EC 2.3.1.1), encoded by LR027880_1_1749 or LR027880_1_2774.
- ATP + N-Acetyl-L-glutamate <-> ADP + n-acetylglutamyl-phosphate in the cytosol. ATP:N-acetyl-L-glutamate 5-phosphotransferase (EC 2.7.2.8), encoded by LR027880_1_2773.
- Phosphate + NADP + 2-Acetamido-5-oxopentanoate <-> H+ + NADPH + n-acetylglutamyl-phosphate in the cytosol. N-acetyl-L-glutamate-5-semialdehyde:NADP+ 5-oxidoreductase (phosphrylating) (EC 1.2.1.38), encoded by LR027880_1_2776.
- 2-Oxoglutarate + N-Acetylornithine <-> L-Glutamate + 2-Acetamido-5-oxopentanoate in the cytosol. N2-Acetyl-L-ornithine:2-oxoglutarate aminotransferase (EC 2.6.1.11), encoded by LR027880_1_2772.
- Carbamoylphosphate + Ornithine -> Phosphate + H+ + Citrulline in the cytosol. Carbamoyl-phosphate:L-ornithine carbamoyltransferase (EC 2.1.3.3), encoded by LR027880_1_3782.
- ATP + L-Aspartate + Citrulline -> PPi + 2 H+ + AMP + L-Argininosuccinate in the cytosol. L-Citrulline:L-aspartate ligase (AMP-forming) (EC 6.3.4.5), encoded by LR027880_1_2777.
- L-Argininosuccinate <-> Fumarate + L-Arginine in the cytosol. 2-(Nomega-L-arginino)succinate arginine-lyase (fumarate-forming) (EC 4.3.2.1), encoded by LR027880_1_1749.
- H2O + N-Acetyl-L-citrulline <-> Acetate + Citrulline in the cytosol. N-acetyl-L-citrulline amidohydrolase (EC 3.5.1.16), encoded by LR027880_1_3595.
- H2O + N-Acetylornithine <-> Acetate + Ornithine in the cytosol. N2-Acetyl-L-ornithine amidohydrolase (EC 3.5.1.16), encoded by LR027880_1_3595.
- NH3 + 2 ATP + H2CO3 -> Phosphate + 2 H+ + 2 ADP + Carbamoylphosphate in the cytosol. rxn07456 (EC 6.3.5.5), encoded by LR027880_1_609 and LR027880_1_610.

Subsystem: L-arginine biosynthesis I (via L-ornithine)